813.94 (emmamglass/Bacterial_Pathogens_GENRE_Database): Peptidoglycan biosynthesis
Organism: Chlamydia trachomatis
6 reactions and 7 genes.
The model file names no subsystems; reactions are grouped by the subsystem or pathway that their identifiers have in BiGG, VMH, KEGG or MetaCyc, so a group may be only a fragment of its pathway.
Gene identifiers with a prefix, such as cmiu:B1H56_07985, appear to be sequence matches in KEGG and can belong to other species.

1. [Poly-N-Acetyl-D-Glucosaminyl-(1->4)-(N-Acetyl-D-Muramoylpentapeptide)]-Diphosphoundecaprenol:[N-Acetyl-D-Glucosaminyl-(1->4)-N-Acetyl-D-Muramoylpentapeptide]-Diphosphoundecaprenol Polysaccharidetransferase (rxn06718_c), EC 2.4.1.129
   Bactoprenyl diphosphate => Undecaprenyl-diphospho-N-acetylmuramoyl--N-acetylglucosamine-L-ala-D-glu-meso-2-6-diaminopimeloyl-D-ala-D-ala  (cytosol)
   Genes: cmiu:B1H56_07985 or dae:Dtox_2305 or cpy:Cphy_1337

2. Udp-N-Acetyl-D-Glucosamine:Undecaprenyl-Diphospho-N-Acetylmuramoyl-L-Alanyl-Gamma-D-Glutamyl-Meso-2,6-Diaminopimeloyl-D-Alanyl-D-Alanine 4-Beta-N-Acetylglucosaminlytransferase (rxn03408_c), EC 2.4.1.227
   Undecaprenyl-diphospho-N-acetylmuramoyl-L-alanyl-D-glutamyl-meso-2-6-diaminopimeloyl-D-alanyl-D-alanine + UDP-N-acetylglucosamine <=> Undecaprenyl-diphospho-N-acetylmuramoyl--N-acetylglucosamine-L-ala-D-glu-meso-2-6-diaminopimeloyl-D-ala-D-ala + UDP  (cytosol)
   Genes: cto:CTL2C_84

3. Udp-N-Acetylmuramoyl-L-Alanyl-D-Glutamyl-L-Lysine:Alanyl-D-Alanine Ligase (Adp-Forming) (rxn03140_c), EC 6.3.2.10
   UDP-N-acetylmuramoyl-L-alanyl-D-glutamyl-L-lysine + ATP + Ala-Ala <=> UDP-N-acetylmuramoyl-L-alanyl-D-glutamyl-L-lysyl-D-alanyl-D-alanine + ADP + Phosphate + H+  (cytosol)
   Genes: ctk:E150_04035 or net:Neut_0908

4. Udpmurac(Oyl-L-Ala-D-Gamma-Glu-L-Lys-D-Ala-D-Ala):Undecaprenyl-Phosphate Phospho-N-Acetylmuramoyl-Pentapeptide-Transferase (rxn03903_c), EC 2.7.8.13
   Undecaprenylphosphate + UDPMurAc(oyl-L-Ala-D-gamma-Glu-L-Lys-D-Ala-D-Ala) <=> MurAc(oyl-L-Ala-D-gamma-Glu-L-Lys-D-Ala-D-Ala)-diphospho- undecaprenol + UMP  (cytosol)
   Genes: ctr:CT_757

5. Udp-N-Acetylmuramoyl-L-Alanyl-Gamma-D-Glutamyl-Meso-2,6-Diaminopimeloyl-D-Alanyl-D-Alanine:Undecaprenyl-Phosphate Phospho-N-Acetylmuramoyl-Pentapeptide-Transferase (rxn03904_c), EC 2.7.8.13
   Undecaprenylphosphate + UDP-N-acetylmuramoyl-L-alanyl-D-glutamyl-6-carboxy-L-lysyl-D-alanyl- D-alanine <=> UMP + Undecaprenyl-diphospho-N-acetylmuramoyl-L-alanyl-D-glutamyl-meso-2-6-diaminopimeloyl-D-alanyl-D-alanine  (cytosol)
   Genes: ctr:CT_757

6. Udp-N-Acetyl-D-Glucosamine:N-Acetyl-Alpha-D-Muramyl(Oyl-L-Ala-Gamma-D-Glu-L-Lys-D-Ala-D-Ala)-Diphosphoundecaprenol 4-Beta-N-Acetylglucosaminlytransferase (rxn03933_c), EC 2.4.1.227
   MurAc(oyl-L-Ala-D-gamma-Glu-L-Lys-D-Ala-D-Ala)-diphospho- undecaprenol + UDP-N-acetylglucosamine <=> Undecaprenyl-diphospho-N-acetylmuramoyl-(N-acetylglucosamine)-L-alanyl-gamma-D-glutamyl-L-lysyl-D-alanyl-D-alanine + UDP  (cytosol)
   Genes: cto:CTL2C_84